Pentose phosphate pathway in Bacteroides sp. D1
Subsystem of Bacteroides sp. D1 (cgj-tang/MAMBO_MCMC_run), a genome-scale metabolic model of Bacteroides sp. D1. It holds 15 reactions and 18 genes.
The model file names no subsystems; reactions are grouped by the subsystem or pathway that their identifiers have in BiGG, VMH, KEGG or MetaCyc, so a group may be only a fragment of its pathway.

1. 2-Deoxy-D-ribose-5-phosphate acetaldehyde-lyase, EC 4.1.2.4
   2-deoxy-D-ribose 5-phosphate(2-) ⇌ acetaldehyde + Glyceraldehyde 3-phosphate  (cytosol)
   Genes: 0000000.0.peg.221

2. 2-dehydro-3-deoxy-D-gluconate-6-phosphate, EC 4.1.2.14
   2-Dehydro-3-deoxy-D-gluconate 6-phosphate ⇌ Glyceraldehyde 3-phosphate + pyruvate  (cytosol)
   Genes: 556258.5.peg.3779

3. transaldolase, EC 2.2.1.2
   Glyceraldehyde 3-phosphate + Sedoheptulose 7-phosphate ⇌ D-Erythrose 4-phosphate + D-Fructose 6-phosphate  (cytosol)
   Genes: 556258.5.peg.4438

4. Sedoheptulose 1,7-bisphosphate D-glyceraldehyde-3-phosphate-lyase, EC 4.1.2.13
   Sedoheptulose 1,7-bisphosphate ⇌ Dihydroxyacetone phosphate + D-Erythrose 4-phosphate  (cytosol)
   Genes: 0000000.0.peg.1625 or (0000000.0.peg.3575 and 0000000.0.peg.4437)

5. transketolase, EC 2.2.1.1
   D-Erythrose 4-phosphate + D-xylulose 5-phosphate(2-) ⇌ D-Fructose 6-phosphate + Glyceraldehyde 3-phosphate  (cytosol)
   Genes: 556258.5.peg.1458

6. transketolase, EC 2.2.1.1
   alpha-D-Ribose 5-phosphate + D-xylulose 5-phosphate(2-) ⇌ Glyceraldehyde 3-phosphate + Sedoheptulose 7-phosphate  (cytosol)
   Genes: 556258.5.peg.1458

7. ATPSedoheptulose 7-phosphate 1-phosphotransferase, EC 2.7.1.11
   ATP + Sedoheptulose 7-phosphate → ADP + proton + Sedoheptulose 1,7-bisphosphate  (cytosol)
   Genes: 0000000.0.peg.107 or 0000000.0.peg.1629 or 0000000.0.peg.3229

8. glucose 6-phosphate dehydrogenase, EC 1.1.1.49
   D-Glucose 6-phosphate + Nicotinamide adenine dinucleotide phosphate ⇌ 6-phospho-D-glucono-1,5-lactone + proton + Nicotinamide adenine dinucleotide phosphate - reduced  (cytosol)
   Genes: 556258.5.peg.1016

9. beta-D-Glucose-6-phosphateNADP+ 1-oxoreductase, EC 1.1.1.49
   beta-D-glucose 6-phosphate + Nicotinamide adenine dinucleotide phosphate ⇌ 6-phospho-D-glucono-1,5-lactone + proton + Nicotinamide adenine dinucleotide phosphate - reduced  (cytosol)
   Genes: 556258.5.peg.1016

10. 6-phosphogluconolactonase, EC 3.1.1.31
   6-phospho-D-glucono-1,5-lactone + Water → 6-Phospho-D-gluconate + proton  (cytosol)
   Genes: 556258.5.peg.1017

11. phosphogluconate dehydrogenase, EC 1.1.1.44
   6-Phospho-D-gluconate + Nicotinamide adenine dinucleotide phosphate → carbon dioxide + Nicotinamide adenine dinucleotide phosphate - reduced + D-ribulose 5-phosphate(2-)  (cytosol)
   Genes: 556258.5.peg.1603

12. ribulose 5-phosphate 3-epimerase, EC 5.1.3.1
   D-ribulose 5-phosphate(2-) ⇌ D-xylulose 5-phosphate(2-)  (cytosol)
   Genes: 0000000.0.peg.3019

13. ribose-5-phosphate isomerase, EC 5.3.1.6
   alpha-D-Ribose 5-phosphate ⇌ D-ribulose 5-phosphate(2-)  (cytosol)
   Genes: 556258.5.peg.1457 or 556258.5.peg.3262

14. alpha-D-Glucose 6-phosphate ketol-isomerase, EC 5.3.1.9
   D-Glucose 6-phosphate ⇌ beta-D-glucose 6-phosphate  (cytosol)
   Genes: 0000000.0.peg.2566

15. D-ribulokinase, EC 2.7.1.47
   ATP + D-ribulose → ADP + proton + D-ribulose 5-phosphate(2-)  (cytosol)
   Genes: 0000000.0.peg.1461

Genes: 0000000.0.peg.221, 556258.5.peg.3779, 0000000.0.peg.1625, 0000000.0.peg.3575, 0000000.0.peg.4437, 556258.5.peg.1016, 0000000.0.peg.2566, 556258.5.peg.1603, 0000000.0.peg.107, 0000000.0.peg.1629, 0000000.0.peg.3229, 556258.5.peg.1017, 0000000.0.peg.1461, 0000000.0.peg.3019, 556258.5.peg.1457, 556258.5.peg.3262, 556258.5.peg.4438, 556258.5.peg.1458